A KEGG organism pathway
Organism: Neisseria gonorrhoeae FA 1090 (Prokaryotes > Bacteria > Betaproteobacteria > Neisseria)
The steps and any description are KEGG's general ones. This genome's genes are matched to them by orthology.

Reaction sequence 1 (genes listed for only part of it)
1) Pyruvate => (R)-2-Methylmalate. Reaction R07399. No gene is listed for this step.
2) (R)-2-Methylmalate <=> 2-Methylmaleate. (R)-2-Methylmalate <=> 2-Methylmaleate + H2O (R03896, EC 4.2.1.35). Catalysed by 3-isopropylmalate/(R)-2-methylmalate dehydratase large subunit: NGO_0679; 3-isopropylmalate/(R)-2-methylmalate dehydratase small subunit: NGO_0677.
3) 2-Methylmaleate <=> D-erythro-3-Methylmalate. 2-Methylmaleate + H2O <=> D-erythro-3-Methylmalate (R03898, EC 4.2.1.35). Catalysed by 3-isopropylmalate/(R)-2-methylmalate dehydratase large subunit: NGO_0679; 3-isopropylmalate/(R)-2-methylmalate dehydratase small subunit: NGO_0677.
4) D-erythro-3-Methylmalate <=> 2-Oxobutanoate. 2-Oxobutanoate + CO2 + NADH + H+ <=> D-erythro-3-Methylmalate + NAD+ (R00994, EC 1.1.1.85). Catalysed by 3-isopropylmalate dehydrogenase: NGO_0674.

Further reactions
Pyruvate => (S)-2-Acetolactate. (S)-2-Acetolactate + CO2 <=> 2 Pyruvate (R00226, EC 2.2.1.6). Catalysed by acetolactate synthase I/II/III large subunit: NGO_1236; acetolactate synthase I/III small subunit: NGO_1235.
Itaconate <=> Itaconyl-CoA. ATP + Itaconate + CoA <=> ADP + Orthophosphate + Itaconyl-CoA (R02404, EC 6.2.1.5). Catalysed by succinyl-CoA synthetase alpha subunit: NGO_0912; succinyl-CoA synthetase beta subunit: sucC (NGO_0913).

Name of this pathway: C5-Branched dibasic acid metabolism - Neisseria gonorrhoeae FA 1090
KEGG pathway ngo00660
Class: Metabolism > Carbohydrate metabolism
